Transport in an organism or community that the file does not name (part 2 of 2)
Subsystem of 1A01_fsa_assembly_RAST_fbamodel_SEED_model (ashi198/FBA_analysis), a genome-scale metabolic model of an organism or community that the file does not name. It holds 173 reactions and 223 genes.
The model file names no subsystems; reactions are grouped by the subsystem or pathway that their identifiers have in BiGG, VMH, KEGG or MetaCyc, so a group may be only a fragment of its pathway.

reaction | equation | compartment | EC | gene rule | PMID
Transport of putrescine extracellular | Putrescine [extracellular_0] + H+ [extracellular_0] <-> Putrescine [cytosol_0] + H+ [cytosol_0] | several | - | unknown gene | -
Xanthine ion-coupled transport | H+ [extracellular_0] + XAN [extracellular_0] <-> H+ [cytosol_0] + XAN [cytosol_0] | several | 2.A.40.-.- | 1A01.fsa_assembly.RAST.CDS.3085 | -
oligopeptide transporting ATPase | H2O [cytosol_0] + ATP [cytosol_0] + Gly-Gln [extracellular_0] -> ADP [cytosol_0] + Phosphate [cytosol_0] + H+ [cytosol_0] + Gly-Gln [cytosol_0] | several | 3.6.3.23, 3.A.1.5.- | 1A01.fsa_assembly.RAST.CDS.3732 | -
3-phenylpropionate transport via proton symport, reversible (periplasm) | H+ [extracellular_0] + Phenylpropanoate [extracellular_0] <-> H+ [cytosol_0] + Phenylpropanoate [cytosol_0] | several | - | 1A01.fsa_assembly.RAST.CDS.2306 | -
deoxyinosine transport in via proton symport (periplasm) | H+ [extracellular_0] + Deoxyinosine [extracellular_0] <-> H+ [cytosol_0] + Deoxyinosine [cytosol_0] | several | - | 1A01.fsa_assembly.RAST.CDS.1405 | -
ATP phosphohydrolase disaccharide importing | H2O [cytosol_0] + ATP [cytosol_0] + Amylotriose [extracellular_0] -> ADP [cytosol_0] + Phosphate [cytosol_0] + H+ [cytosol_0] + Amylotriose [cytosol_0] | several | 3.6.3.18 | (1A01.fsa_assembly.RAST.CDS.1506 or 1A01.fsa_assembly.RAST.CDS.4344) or (1A01.fsa_assembly.RAST.CDS.1446 or 1A01.fsa_assembly.RAST.CDS.3028 or 1A01.fsa_assembly.RAST.CDS.2970) | -
Heme transport via ABC system | H2O [cytosol_0] + ATP [cytosol_0] + Heme [extracellular_0] -> ADP [cytosol_0] + Phosphate [cytosol_0] + Heme [cytosol_0] + H+ [cytosol_0] | several | - | 1A01.fsa_assembly.RAST.CDS.3666 or 1A01.fsa_assembly.RAST.CDS.3664 or 1A01.fsa_assembly.RAST.CDS.3667 or 1A01.fsa_assembly.RAST.CDS.3665 | -
D alanine transport via proton symport | H+ [extracellular_0] + D-Alanine [extracellular_0] <-> H+ [cytosol_0] + D-Alanine [cytosol_0] | several | 2.A.3.1.- | 1A01.fsa_assembly.RAST.CDS.4868 or 1A01.fsa_assembly.RAST.CDS.2208 | -
cytosine transport in via proton symport | H+ [extracellular_0] + Cytosine [extracellular_0] <-> H+ [cytosol_0] + Cytosine [cytosol_0] | several | - | 1A01.fsa_assembly.RAST.CDS.867 | -
Mg2 plus importing ATPase | H2O [cytosol_0] + ATP [cytosol_0] + Mg [extracellular_0] -> ADP [cytosol_0] + Phosphate [cytosol_0] + H+ [cytosol_0] + Mg [cytosol_0] | several | 3.6.3.2, 7.2.2.m | unknown gene | -
iron (II) transport via diffusion (extracellular to periplasm) | Fe2+ [cytosol_0] <-> Fe2+ [extracellular_0] | several | - | 1A01.fsa_assembly.RAST.CDS.1653 | -
Maltose-ABC transport | H2O [cytosol_0] + ATP [cytosol_0] + Maltose [extracellular_0] -> ADP [cytosol_0] + Phosphate [cytosol_0] + H+ [cytosol_0] + Maltose [cytosol_0] | several | 3.6.3.18, 3.6.3.19, 3.A.1.1.- | (1A01.fsa_assembly.RAST.CDS.1506 or 1A01.fsa_assembly.RAST.CDS.4344) or (1A01.fsa_assembly.RAST.CDS.3028 or 1A01.fsa_assembly.RAST.CDS.2970 or 1A01.fsa_assembly.RAST.CDS.1446) or 1A01.fsa_assembly.RAST.CDS.2969 or (1A01.fsa_assembly.RAST.CDS.3691 or 1A01.fsa_assembly.RAST.CDS.1073 or 1A01.fsa_assembly.RAST.CDS.3152 or 1A01.fsa_assembly.RAST.CDS.3284 or 1A01.fsa_assembly.RAST.CDS.1448) or 1A01.fsa_assembly.RAST.CDS.2968 or (1A01.fsa_assembly.RAST.CDS.3153 or 1A01.fsa_assembly.RAST.CDS.3285 or 1A01.fsa_assembly.RAST.CDS.1447 or 1A01.fsa_assembly.RAST.CDS.3690) or 1A01.fsa_assembly.RAST.CDS.2967 | -
Glycine betaine transport via ABC system | H2O [cytosol_0] + ATP [cytosol_0] + BET [extracellular_0] -> ADP [cytosol_0] + Phosphate [cytosol_0] + H+ [cytosol_0] + BET [cytosol_0] | several | 3.A.1.12.- | (1A01.fsa_assembly.RAST.CDS.3974 or 1A01.fsa_assembly.RAST.CDS.95) or (1A01.fsa_assembly.RAST.CDS.96 or 1A01.fsa_assembly.RAST.CDS.3975) or (1A01.fsa_assembly.RAST.CDS.2811 or 1A01.fsa_assembly.RAST.CDS.97 or 1A01.fsa_assembly.RAST.CDS.3976) | -
Glycine betaine transport via proton symport reversible | H+ [extracellular_0] + BET [extracellular_0] <-> H+ [cytosol_0] + BET [cytosol_0] | several | 2.A.1.6.- | 1A01.fsa_assembly.RAST.CDS.1705 or 1A01.fsa_assembly.RAST.CDS.2609 or 1A01.fsa_assembly.RAST.CDS.1101 | -
Inorganic phosphate transporter | Phosphate [cytosol_0] + H+ [cytosol_0] -> Phosphate [extracellular_0] + H+ [extracellular_0] | several | 2.A.20.-.- | 1A01.fsa_assembly.RAST.CDS.4948 | -
L-tryptophan transport in via proton symport | L-Tryptophan [extracellular_0] + H+ [extracellular_0] <-> L-Tryptophan [cytosol_0] + H+ [cytosol_0] | several | 2.A.3.1.- | 1A01.fsa_assembly.RAST.CDS.5142 | -
Gly-Try ABC transporters | H2O [cytosol_0] + ATP [cytosol_0] + Gly-Tyr [extracellular_0] -> ADP [cytosol_0] + Phosphate [cytosol_0] + H+ [cytosol_0] + Gly-Tyr [cytosol_0] | several | 3.A.1.5.- | 1A01.fsa_assembly.RAST.CDS.3732 | -
sulfate transporting ATPase | H2O [cytosol_0] + ATP [cytosol_0] + Sulfate [extracellular_0] -> ADP [cytosol_0] + Phosphate [cytosol_0] + Sulfate [cytosol_0] + H+ [cytosol_0] | several | 3.6.3.25 | 1A01.fsa_assembly.RAST.CDS.1598 | -
sulfate transport in via proton symport | Sulfate [extracellular_0] + H+ [extracellular_0] <-> Sulfate [cytosol_0] + H+ [cytosol_0] | several | 2.A.53.-.- | 1A01.fsa_assembly.RAST.CDS.2198 or 1A01.fsa_assembly.RAST.CDS.1785 | -
ATP phosphohydrolase ferric ion transporting | H2O [cytosol_0] + ATP [cytosol_0] + fe3 [extracellular_0] -> ADP [cytosol_0] + Phosphate [cytosol_0] + H+ [cytosol_0] + fe3 [cytosol_0] | several | 3.6.3.30, 7.2.2.e | unknown gene | -
nonpolar amino acid transporting ATPase | H2O [cytosol_0] + ATP [cytosol_0] + L-Proline [extracellular_0] -> ADP [cytosol_0] + Phosphate [cytosol_0] + H+ [cytosol_0] + L-Proline [cytosol_0] | several | 3.6.3.22 | (1A01.fsa_assembly.RAST.CDS.3974 or 1A01.fsa_assembly.RAST.CDS.95) or (1A01.fsa_assembly.RAST.CDS.3975 or 1A01.fsa_assembly.RAST.CDS.96) or (1A01.fsa_assembly.RAST.CDS.2811 or 1A01.fsa_assembly.RAST.CDS.97 or 1A01.fsa_assembly.RAST.CDS.3976) | -
Tetradecanoate transport via proton symport | H+ [extracellular_0] + Myristic acid [extracellular_0] <-> H+ [cytosol_0] + Myristic acid [cytosol_0] | several | - | 1A01.fsa_assembly.RAST.CDS.4477 or 1A01.fsa_assembly.RAST.CDS.3835 or 1A01.fsa_assembly.RAST.CDS.2554 or 1A01.fsa_assembly.RAST.CDS.3674 or 1A01.fsa_assembly.RAST.CDS.4415 or 1A01.fsa_assembly.RAST.CDS.2657 or 1A01.fsa_assembly.RAST.CDS.3675 | -
L-methionine S-oxide transport via ABC system | H2O [cytosol_0] + ATP [cytosol_0] + L-Methionine S-oxide [extracellular_0] -> ADP [cytosol_0] + Phosphate [cytosol_0] + H+ [cytosol_0] + L-Methionine S-oxide [cytosol_0] | several | - | (1A01.fsa_assembly.RAST.CDS.1507 or 1A01.fsa_assembly.RAST.CDS.366) and 1A01.fsa_assembly.RAST.CDS.1508 | -
Mercury (Hg+2) ABC transporter (periplasm) | H2O [cytosol_0] + ATP [cytosol_0] + Hg2+ [cytosol_0] -> ADP [cytosol_0] + Phosphate [cytosol_0] + H+ [cytosol_0] + Hg2+ [extracellular_0] | several | - | 1A01.fsa_assembly.RAST.CDS.3853 or 1A01.fsa_assembly.RAST.CDS.3583 | -
oligopeptide transporting ATPase | H2O [cytosol_0] + ATP [cytosol_0] + Ala-Leu [extracellular_0] -> ADP [cytosol_0] + Phosphate [cytosol_0] + H+ [cytosol_0] + Ala-Leu [cytosol_0] | several | 3.6.3.23, 3.A.1.5.- | 1A01.fsa_assembly.RAST.CDS.3732 | -
oligopeptide transporting ATPase | H2O [cytosol_0] + ATP [cytosol_0] + gly-asp-L [extracellular_0] -> ADP [cytosol_0] + Phosphate [cytosol_0] + H+ [cytosol_0] + gly-asp-L [cytosol_0] | several | 3.6.3.23 | 1A01.fsa_assembly.RAST.CDS.3732 | -
Fe(III)dicitrate-ABC transport | H2O [cytosol_0] + ATP [cytosol_0] + Fe(III)dicitrate [extracellular_0] -> ADP [cytosol_0] + Phosphate [cytosol_0] + H+ [cytosol_0] + Fe(III)dicitrate [cytosol_0] | several | 3.6.3.34, 7.2.2.r | 1A01.fsa_assembly.RAST.CDS.5161 | -
ATP phosphohydrolase polar amino acid importing | H2O [cytosol_0] + ATP [cytosol_0] + L-Arginine [extracellular_0] -> ADP [cytosol_0] + Phosphate [cytosol_0] + L-Arginine [cytosol_0] + H+ [cytosol_0] | several | 3.6.3.21, 3.A.1.3.- | 1A01.fsa_assembly.RAST.CDS.70 or 1A01.fsa_assembly.RAST.CDS.68 or 1A01.fsa_assembly.RAST.CDS.71 or 1A01.fsa_assembly.RAST.CDS.1825 or 1A01.fsa_assembly.RAST.CDS.69 or 1A01.fsa_assembly.RAST.CDS.1827 | -
arginine/ornithine antiporter (periplasm) | L-Arginine [extracellular_0] + Ornithine [cytosol_0] <-> L-Arginine [cytosol_0] + Ornithine [extracellular_0] | several | - | 1A01.fsa_assembly.RAST.CDS.2323 | -
ARGt2 | L-Arginine [extracellular_0] + H+ [extracellular_0] <-> L-Arginine [cytosol_0] + H+ [cytosol_0] | several | - | unknown gene | -
ornithine transport via ABC system | H2O [cytosol_0] + ATP [cytosol_0] + Ornithine [extracellular_0] -> ADP [cytosol_0] + Phosphate [cytosol_0] + Ornithine [cytosol_0] + H+ [cytosol_0] | several | 3.6.3.21 | 1A01.fsa_assembly.RAST.CDS.1825 or 1A01.fsa_assembly.RAST.CDS.1827 or (1A01.fsa_assembly.RAST.CDS.1985 or 1A01.fsa_assembly.RAST.CDS.1826) or 1A01.fsa_assembly.RAST.CDS.1828 | -
monosaccharide transporting ATPase | H2O [cytosol_0] + ATP [cytosol_0] + D-Ribose [extracellular_0] -> ADP [cytosol_0] + Phosphate [cytosol_0] + H+ [cytosol_0] + D-Ribose [cytosol_0] | several | 3.6.3.17 | 1A01.fsa_assembly.RAST.CDS.1050 or 1A01.fsa_assembly.RAST.CDS.1051 or 1A01.fsa_assembly.RAST.CDS.1053 or 1A01.fsa_assembly.RAST.CDS.1052 | -
Dipeptide transport via ABC system (gly-pro-L) | H2O [cytosol_0] + ATP [cytosol_0] + gly-pro-L [extracellular_0] -> ADP [cytosol_0] + Phosphate [cytosol_0] + H+ [cytosol_0] + gly-pro-L [cytosol_0] | several | 3.A.1.5.- | 1A01.fsa_assembly.RAST.CDS.3732 | -
maltohexaose transport via ABC system (periplasm) | H2O [cytosol_0] + ATP [cytosol_0] + Maltohexaose [extracellular_0] -> ADP [cytosol_0] + Phosphate [cytosol_0] + H+ [cytosol_0] + Maltohexaose [cytosol_0] | several | - | (1A01.fsa_assembly.RAST.CDS.1506 or 1A01.fsa_assembly.RAST.CDS.4344) or (1A01.fsa_assembly.RAST.CDS.3028 or 1A01.fsa_assembly.RAST.CDS.2970 or 1A01.fsa_assembly.RAST.CDS.1446) | -
Gly-Leu ABC transporters | H2O [cytosol_0] + ATP [cytosol_0] + Gly-Leu [extracellular_0] -> ADP [cytosol_0] + Phosphate [cytosol_0] + H+ [cytosol_0] + Gly-Leu [cytosol_0] | several | 3.A.1.5.- | 1A01.fsa_assembly.RAST.CDS.3732 | -
TYRt6 | H+ [extracellular_0] + L-Tyrosine [extracellular_0] <-> H+ [cytosol_0] + L-Tyrosine [cytosol_0] | several | 2.A.3.1.- | 1A01.fsa_assembly.RAST.CDS.1212 or 1A01.fsa_assembly.RAST.CDS.3011 or 1A01.fsa_assembly.RAST.CDS.300 | -
potassium transport out via proton antiport | H+ [extracellular_0] + K+ [cytosol_0] -> H+ [cytosol_0] + K+ [extracellular_0] | several | 2.A.37.-.- | 1A01.fsa_assembly.RAST.CDS.2395 | -
Vitamin ABC transport | H2O [cytosol_0] + ATP [cytosol_0] + Vitamin B12 [extracellular_0] -> ADP [cytosol_0] + Phosphate [cytosol_0] + H+ [cytosol_0] + Vitamin B12 [cytosol_0] | several | - | 1A01.fsa_assembly.RAST.CDS.462 or 1A01.fsa_assembly.RAST.CDS.4894 or 1A01.fsa_assembly.RAST.CDS.463 | -
choline transport via proton symport (periplasm) | H+ [extracellular_0] + Choline [extracellular_0] <-> H+ [cytosol_0] + Choline [cytosol_0] | several | - | (1A01.fsa_assembly.RAST.CDS.2050 or 1A01.fsa_assembly.RAST.CDS.2913 or 1A01.fsa_assembly.RAST.CDS.2049) or (1A01.fsa_assembly.RAST.CDS.1101 or 1A01.fsa_assembly.RAST.CDS.1705 or 1A01.fsa_assembly.RAST.CDS.2609) | -
Dipeptide transport via ABC system (gly-glu) | H2O [cytosol_0] + ATP [cytosol_0] + gly-glu-L [extracellular_0] -> ADP [cytosol_0] + Phosphate [cytosol_0] + H+ [cytosol_0] + gly-glu-L [cytosol_0] | several | - | 1A01.fsa_assembly.RAST.CDS.3732 | -
oligopeptide transporting ATPase | H2O [cytosol_0] + ATP [cytosol_0] + Ala-Gln [extracellular_0] -> ADP [cytosol_0] + Phosphate [cytosol_0] + H+ [cytosol_0] + Ala-Gln [cytosol_0] | several | 3.6.3.23, 3.A.1.5.- | 1A01.fsa_assembly.RAST.CDS.3732 | -
Uracil permease | H+ [extracellular_0] + Uracil [extracellular_0] <-> H+ [cytosol_0] + Uracil [cytosol_0] | several | 2.A.40.-.- | 1A01.fsa_assembly.RAST.CDS.1571 or 1A01.fsa_assembly.RAST.CDS.1571 | -
Dipeptide transport via ABC system (met-ala) | H2O [cytosol_0] + ATP [cytosol_0] + met-L-ala-L [extracellular_0] -> ADP [cytosol_0] + Phosphate [cytosol_0] + H+ [cytosol_0] + met-L-ala-L [cytosol_0] | several | 3.A.1.5.- | 1A01.fsa_assembly.RAST.CDS.3732 | -
Dipeptide transport via ABC system (gly-asn) | H2O [cytosol_0] + ATP [cytosol_0] + gly-asn-L [extracellular_0] -> ADP [cytosol_0] + Phosphate [cytosol_0] + H+ [cytosol_0] + gly-asn-L [cytosol_0] | several | 3.A.1.5.- | 1A01.fsa_assembly.RAST.CDS.3732 | -
Octadecanoate transport via proton symport | H+ [extracellular_0] + ocdca [extracellular_0] <-> H+ [cytosol_0] + ocdca [cytosol_0] | several | - | 1A01.fsa_assembly.RAST.CDS.3675 or 1A01.fsa_assembly.RAST.CDS.2657 or 1A01.fsa_assembly.RAST.CDS.4415 or 1A01.fsa_assembly.RAST.CDS.3674 or 1A01.fsa_assembly.RAST.CDS.2554 or 1A01.fsa_assembly.RAST.CDS.3835 or 1A01.fsa_assembly.RAST.CDS.4477 | -
Methanol diffusion | Methanol [extracellular_0] <-> Methanol [cytosol_0] | several | - | unknown gene | -
Potassium uptake | K+ [cytosol_0] -> K+ [extracellular_0] | several | 1.A.1.-.- | 1A01.fsa_assembly.RAST.CDS.2860 or 1A01.fsa_assembly.RAST.CDS.548 or 1A01.fsa_assembly.RAST.CDS.128 | -
oligopeptide transporting ATPase | H2O [cytosol_0] + ATP [cytosol_0] + Ala-His [extracellular_0] -> ADP [cytosol_0] + Phosphate [cytosol_0] + H+ [cytosol_0] + Ala-His [cytosol_0] | several | 3.6.3.23, 3.A.1.5.- | 1A01.fsa_assembly.RAST.CDS.3732 | -
thiamine transport via ABC system | H2O [cytosol_0] + ATP [cytosol_0] + Thiamin [extracellular_0] -> ADP [cytosol_0] + Phosphate [cytosol_0] + H+ [cytosol_0] + Thiamin [cytosol_0] | several | 7.6.2.p | 1A01.fsa_assembly.RAST.CDS.2476 and 1A01.fsa_assembly.RAST.CDS.2474 and 1A01.fsa_assembly.RAST.CDS.2475 | -
Thiamine transporter | H+ [extracellular_0] + Thiamin [extracellular_0] <-> H+ [cytosol_0] + Thiamin [cytosol_0] | several | - | unknown gene | -
Maltose permease MAL31 | H+ [extracellular_0] + L-Malate [extracellular_0] <-> H+ [cytosol_0] + L-Malate [cytosol_0] | several | 2.A.56.-.- | 1A01.fsa_assembly.RAST.CDS.3059 or 1A01.fsa_assembly.RAST.CDS.2324 | -
Fucose 1-phosphate transport via phosphate antiport | 2 Phosphate [cytosol_0] + L-Fucose 1-phosphate [extracellular_0] <-> 2 Phosphate [extracellular_0] + L-Fucose 1-phosphate [cytosol_0] | several | - | 1A01.fsa_assembly.RAST.CDS.3182 | -
D-Glucose-ABC transport | H2O [cytosol_0] + ATP [cytosol_0] + D-Glucose [extracellular_0] -> ADP [cytosol_0] + Phosphate [cytosol_0] + D-Glucose [cytosol_0] + H+ [cytosol_0] | several | 7.5.2.- | 1A01.fsa_assembly.RAST.CDS.3692 | -
2-Aminoethylphosphonate transport via ABC system | H2O [cytosol_0] + ATP [cytosol_0] + Ciliatine [extracellular_0] -> ADP [cytosol_0] + Phosphate [cytosol_0] + H+ [cytosol_0] + Ciliatine [cytosol_0] | several | - | 1A01.fsa_assembly.RAST.CDS.930 or 1A01.fsa_assembly.RAST.CDS.929 or 1A01.fsa_assembly.RAST.CDS.926 | -
ATP phosphohydrolase (disaccharide-importing) | H2O [cytosol_0] + ATP [cytosol_0] + Chitobiose [extracellular_0] -> ADP [cytosol_0] + Phosphate [cytosol_0] + H+ [cytosol_0] + Chitobiose [cytosol_0] | several | 3.6.3.18 | 1A01.fsa_assembly.RAST.CDS.1358 or 1A01.fsa_assembly.RAST.CDS.1359 or 1A01.fsa_assembly.RAST.CDS.1357 or 1A01.fsa_assembly.RAST.CDS.1361 or 1A01.fsa_assembly.RAST.CDS.1360 | -
Adenosylcobalamin transport via ABC system (periplasm) | H2O [cytosol_0] + ATP [cytosol_0] + Calomide [extracellular_0] -> ADP [cytosol_0] + Phosphate [cytosol_0] + H+ [cytosol_0] + Calomide [cytosol_0] | several | 3.6.3.33 | 1A01.fsa_assembly.RAST.CDS.462 or 1A01.fsa_assembly.RAST.CDS.4894 or 1A01.fsa_assembly.RAST.CDS.463 | -
D-alanyl-D-alanine (DalaDala) transport via ABC system (periplasm) | H2O [cytosol_0] + ATP [cytosol_0] + Ala-Ala [extracellular_0] -> ADP [cytosol_0] + Phosphate [cytosol_0] + H+ [cytosol_0] + Ala-Ala [cytosol_0] | several | 3.6.3.23 | 1A01.fsa_assembly.RAST.CDS.616 or 1A01.fsa_assembly.RAST.CDS.619 or 1A01.fsa_assembly.RAST.CDS.3167 or 1A01.fsa_assembly.RAST.CDS.617 | -
Chlorideproton antiport | H+ [cytosol_0] + 2 Cl- [extracellular_0] <-> H+ [extracellular_0] + 2 Cl- [cytosol_0] | several | - | 1A01.fsa_assembly.RAST.CDS.2589 | -
Pyridoxal transport | Pyridoxal [extracellular_0] <-> Pyridoxal [cytosol_0] | several | - | unknown gene | -
L-asparagine transport in via proton symport | L-Asparagine [extracellular_0] + H+ [extracellular_0] <-> H+ [cytosol_0] + L-Asparagine [cytosol_0] | several | - | unknown gene | -
PHEt6 | H+ [extracellular_0] + L-Phenylalanine [extracellular_0] <-> L-Phenylalanine [cytosol_0] + H+ [cytosol_0] | several | 2.A.3.1.- | unknown gene | -
Pantothenate reversible transport via proton symport | PAN [extracellular_0] + H+ [extracellular_0] <-> PAN [cytosol_0] + H+ [cytosol_0] | several | - | unknown gene | -
THRt2 | L-Threonine [extracellular_0] + H+ [extracellular_0] <-> H+ [cytosol_0] + L-Threonine [cytosol_0] | several | - | unknown gene | -
L-cysteine reversible transport via proton symport | H+ [extracellular_0] + L-Cysteine [extracellular_0] <-> L-Cysteine [cytosol_0] + H+ [cytosol_0] | several | - | unknown gene | -
L-glutamine reversible transport via proton symport | L-Glutamine [extracellular_0] + H+ [extracellular_0] <-> H+ [cytosol_0] + L-Glutamine [cytosol_0] | several | - | unknown gene | -
riboflavin transport in via proton symport | Riboflavin [extracellular_0] + H+ [extracellular_0] <-> H+ [cytosol_0] + Riboflavin [cytosol_0] | several | - | unknown gene | -
glycine transport in/out via proton symport | H+ [extracellular_0] + Glycine [extracellular_0] <-> H+ [cytosol_0] + Glycine [cytosol_0] | several | 2.A.3.1.- | unknown gene | -
Biotin uptake | H+ [extracellular_0] + BIOT [extracellular_0] <-> H+ [cytosol_0] + BIOT [cytosol_0] | several | - | unknown gene | -
S adenosylmethionine permease SAM3 | H+ [extracellular_0] + S-Adenosyl-L-methionine [extracellular_0] <-> H+ [cytosol_0] + S-Adenosyl-L-methionine [cytosol_0] | several | - | unknown gene | -
Nicotinate transport Plasma membrane | Niacin [extracellular_0] <-> Niacin [cytosol_0] | several | - | unknown gene | -
folate transport via proton simport | H+ [extracellular_0] + Folate [extracellular_0] <-> H+ [cytosol_0] + Folate [cytosol_0] | several | - | unknown gene | -
cobalt (Co+2) transport out via proton antiport (periplasm) | Co2+ [extracellular_0] + H+ [cytosol_0] -> Co2+ [cytosol_0] + H+ [extracellular_0] | several | - | unknown gene | -
manganese transport in via proton symport | Mn2+ [extracellular_0] + H+ [extracellular_0] -> H+ [cytosol_0] + Mn2+ [cytosol_0] | several | 2.A.55.-.- | unknown gene | -
Copper transporting ATPase | H2O [cytosol_0] + ATP [cytosol_0] + Cu2+ [cytosol_0] -> ADP [cytosol_0] + Phosphate [cytosol_0] + Cu2+ [extracellular_0] + H+ [cytosol_0] | several | 3.6.3.-, 3.6.3.4, 3.A.3.-.- | 1A01.fsa_assembly.RAST.CDS.3853 or 1A01.fsa_assembly.RAST.CDS.167 or 1A01.fsa_assembly.RAST.CDS.3583 | -
Copper transport via ABC system | H2O [cytosol_0] + ATP [cytosol_0] + Cu2+ [extracellular_0] -> ADP [cytosol_0] + Phosphate [cytosol_0] + Cu2+ [cytosol_0] + H+ [cytosol_0] | several | - | 1A01.fsa_assembly.RAST.CDS.3583 or 1A01.fsa_assembly.RAST.CDS.3853 or 1A01.fsa_assembly.RAST.CDS.167 | -
nonpolar amino acid transporting ATPase | H2O [cytosol_0] + ATP [cytosol_0] + L-Methionine [extracellular_0] -> ADP [cytosol_0] + Phosphate [cytosol_0] + L-Methionine [cytosol_0] + H+ [cytosol_0] | several | 3.6.3.22 | ((1A01.fsa_assembly.RAST.CDS.366 or 1A01.fsa_assembly.RAST.CDS.1507) and 1A01.fsa_assembly.RAST.CDS.1508) or 1A01.fsa_assembly.RAST.CDS.1509 | -
L-methionine transport out via proton antiport | L-Methionine [cytosol_0] + H+ [extracellular_0] <-> L-Methionine [extracellular_0] + H+ [cytosol_0] | several | - | 1A01.fsa_assembly.RAST.CDS.874 | -
L-methionine reversible transport via proton symport | L-Methionine [extracellular_0] + H+ [extracellular_0] -> L-Methionine [cytosol_0] + H+ [cytosol_0] | several | - | unknown gene | -
spermidine transport via ABC system | H2O [cytosol_0] + ATP [cytosol_0] + Spermidine [extracellular_0] -> ADP [cytosol_0] + Phosphate [cytosol_0] + H+ [cytosol_0] + Spermidine [cytosol_0] | several | 3.6.3.31 | 1A01.fsa_assembly.RAST.CDS.157 or 1A01.fsa_assembly.RAST.CDS.156 or (1A01.fsa_assembly.RAST.CDS.154 or 1A01.fsa_assembly.RAST.CDS.155) or (1A01.fsa_assembly.RAST.CDS.3283 or 1A01.fsa_assembly.RAST.CDS.158) | -
spermidine transport in via proton antiport | H+ [extracellular_0] + Spermidine [cytosol_0] <-> H+ [cytosol_0] + Spermidine [extracellular_0] | several | - | unknown gene | -
ATP phosphohydrolase polar amino acid importing | H2O [cytosol_0] + ATP [cytosol_0] + L-Lysine [extracellular_0] -> ADP [cytosol_0] + Phosphate [cytosol_0] + L-Lysine [cytosol_0] + H+ [cytosol_0] | several | 3.6.3.21 | (1A01.fsa_assembly.RAST.CDS.1826 or 1A01.fsa_assembly.RAST.CDS.1985) or 1A01.fsa_assembly.RAST.CDS.1828 | -
L lysine transport out via proton antiport reversible | L-Lysine [cytosol_0] + H+ [extracellular_0] <-> L-Lysine [extracellular_0] + H+ [cytosol_0] | several | - | 1A01.fsa_assembly.RAST.CDS.3684 or 1A01.fsa_assembly.RAST.CDS.2584 or 1A01.fsa_assembly.RAST.CDS.3789 or 1A01.fsa_assembly.RAST.CDS.2200 or 1A01.fsa_assembly.RAST.CDS.3759 or 1A01.fsa_assembly.RAST.CDS.877 or 1A01.fsa_assembly.RAST.CDS.4339 | -
L-valine:proton antiport | H+ [extracellular_0] + L-Valine [cytosol_0] <-> H+ [cytosol_0] + L-Valine [extracellular_0] | several | - | 1A01.fsa_assembly.RAST.CDS.874 | -
L-valine transport in via proton symport | H+ [extracellular_0] + L-Valine [extracellular_0] -> L-Valine [cytosol_0] + H+ [cytosol_0] | several | - | unknown gene | -
L-leucine transport in via proton antiport (vacuolar) | H+ [extracellular_0] + L-Leucine [cytosol_0] <-> H+ [cytosol_0] + L-Leucine [extracellular_0] | several | - | 1A01.fsa_assembly.RAST.CDS.874 | -
Branched chain amino acid:H+ symporter (Leucine) | H+ [extracellular_0] + L-Leucine [extracellular_0] -> L-Leucine [cytosol_0] + H+ [cytosol_0] | several | - | unknown gene | -
L-isoleucine transport in via proton antiport (vacuolar) | H+ [extracellular_0] + L-Isoleucine [cytosol_0] <-> H+ [cytosol_0] + L-Isoleucine [extracellular_0] | several | - | 1A01.fsa_assembly.RAST.CDS.874 | -
Branched chain amino acid:H+ symporter (Isoleucine) | H+ [extracellular_0] + L-Isoleucine [extracellular_0] -> H+ [cytosol_0] + L-Isoleucine [cytosol_0] | several | - | unknown gene | -